glyoxylate cycle in an organism or community that the file does not name
Subsystem of GCA_900106755.1 (dienerlab/2026_strain_course), a genome-scale metabolic model of an organism or community that the file does not name. It holds 10 reactions and 2 genes.

- NAD + L-Malate <=> H+ + NADH + Oxaloacetate in the cytosol. (S)-malate:NAD+ oxidoreductase (EC 1.1.1.37), encoded by FNNN01000001_1_277.
- H2O + Acetyl-CoA + Oxaloacetate => H+ + CoA + Citrate in the cytosol. acetyl-CoA:oxaloacetate C-acetyltransferase (thioester-hydrolysing) (EC 2.3.3.3, 2.3.3.16, 2.3.3.1), no gene assigned.
- Citrate <=> Isocitrate in the cytosol. citrate hydroxymutase (EC 4.2.1.3), encoded by FNNN01000002_1_139.
- Isocitrate <=> H2O + cis-Aconitate in the cytosol. isocitrate hydro-lyase (cis-aconitate-forming) (EC 4.2.1.3), encoded by FNNN01000002_1_139.
- Citrate <=> H2O + cis-Aconitate in the cytosol. citrate hydro-lyase (cis-aconitate-forming) (EC 4.2.1.3), encoded by FNNN01000002_1_139.
- D-threo-Isocitric acid <=> H2O + cis-Aconitate in the cytosol. isocitrate hydro-lyase (cis-aconitate-forming) (EC 4.2.1.3), encoded by FNNN01000002_1_139.
- D-erythro-Isocitric acid <=> H2O + cis-Aconitate in the cytosol. isocitrate hydro-lyase (cis-aconitate-forming) (EC 4.2.1.3), encoded by FNNN01000002_1_139.
- Citrate <=> D-threo-Isocitric acid in the cytosol. citrate hydroxymutase (EC 4.2.1.3), encoded by FNNN01000002_1_139.
- Citrate <=> D-erythro-Isocitric acid in the cytosol. citrate hydroxymutase (EC 4.2.1.3), encoded by FNNN01000002_1_139.
- NAD + 3-(3,5-Diiodo-4-hydroxyphenyl)lactate <=> H+ + NADH + 3,5-Diiodo-4-hydroxyphenylpyruvate in the cytosol. 3-(3,5-Diiodo-4-hydroxyphenyl)lactate:NAD+ oxidoreductase (EC 1.1.1.37), encoded by FNNN01000001_1_277.

Genes: FNNN01000001_1_277, FNNN01000002_1_139